One subsystem of OFructModel (HelgeMonsson/MasterThesis), a genome-scale metabolic model of Escherichia coli str. K-12 substr. MG1655: 366 reactions and 299 genes (part 2 of 2).
The model file names no subsystems; reactions are grouped by the subsystem or pathway that their identifiers have in BiGG, VMH, KEGG or MetaCyc, so a group may be only a fragment of its pathway.

190. Lipoate transport via proton symport (periplasm)
   H+ [periplasm] + Lipoate [periplasm] → H+ [cytosol] + Lipoate [cytosol]

191. L-Lyxose transport via proton symport (periplasm)
   H+ [periplasm] + L-Lyxose [periplasm] → H+ [cytosol] + L-Lyxose [cytosol]
   Genes: rhaT

192. L-lactate reversible transport via proton symport (periplasm)
   H+ [periplasm] + L-Lactate [periplasm] ⇌ H+ [cytosol] + L-Lactate [cytosol]
   Genes: lldP or glcA

193. D-Malate transport via proton symport (2 H) (periplasm)
   2 H+ [periplasm] + D-Malate [periplasm] → 2 H+ [cytosol] + D-Malate [cytosol]
   Genes: dctA

194. Maltohexaose transport via ABC system (periplasm)
   ATP [cytosol] + H2O [cytosol] + Maltohexaose [periplasm] → ADP [cytosol] + H+ [cytosol] + Maltohexaose [cytosol] + Phosphate [cytosol]
   Genes: malE and malG and malF and malK

195. Maltopentaose transport via ABC system (periplasm)
   ATP [cytosol] + H2O [cytosol] + Maltopentaose [periplasm] → ADP [cytosol] + H+ [cytosol] + Maltopentaose [cytosol] + Phosphate [cytosol]
   Genes: malK and malG and malF and malE

196. Maltotriose transport via ABC system (periplasm), EC 3.6.3
   ATP [cytosol] + H2O [cytosol] + Maltotriose [periplasm] → ADP [cytosol] + H+ [cytosol] + Maltotriose [cytosol] + Phosphate [cytosol]
   Genes: malE and malK and malF and malG

197. Maltotetraose transport via ABC system (periplasm), EC 3.6.3
   ATP [cytosol] + H2O [cytosol] + Maltotetraose [periplasm] → ADP [cytosol] + H+ [cytosol] + Maltotetraose [cytosol] + Phosphate [cytosol]
   Genes: malF and malG and malE and malK

198. Maltose transport via ABC system (periplasm), EC 3.6.3.19
   ATP [cytosol] + H2O [cytosol] + Maltose [periplasm] → ADP [cytosol] + H+ [cytosol] + Maltose [cytosol] + Phosphate [cytosol]
   Genes: malF and malK and malG and malE

199. Maltose transport via PEP:Pyr PTS (periplasm)
   Maltose [periplasm] + Phosphoenolpyruvate [cytosol] → Maltose 6'-phosphate [cytosol] + Pyruvate [cytosol]
   Genes: malX and crr and ptsH and ptsI

200. Mannose-6-phosphate transport via phosphate antiport (periplasm)
   D-Mannose 6-phosphate [periplasm] + 2 Phosphate [cytosol] → D-Mannose 6-phosphate [cytosol] + 2 Phosphate [periplasm]
   Genes: uhpT

201. 2-O-alpha-mannosyl-D-glycerate transport via PEP:Pyr PTS (periplasm)
   2(alpha-D-Mannosyl)-D-glycerate [periplasm] + Phosphoenolpyruvate [cytosol] → 2(alpha-D-Mannosyl-6-phosphate)-D-glycerate [cytosol] + Pyruvate [cytosol]
   Genes: ptsH and mngA and ptsI

202. D-mannose transport via PEP:Pyr PTS (periplasm)
   D-Mannose [periplasm] + Phosphoenolpyruvate [cytosol] → D-Mannose 6-phosphate [cytosol] + Pyruvate [cytosol]
   Genes: manZ and manY and manX and ptsI and ptsH

203. Methanol reversible transport via diffusion (periplasm)
   Methanol [periplasm] ⇌ Methanol [cytosol]
   Genes: none (spontaneous)

204. Methylpshophonic acid abc transporter
   ATP [cytosol] + H2O [cytosol] + Methylphosphonic acid [periplasm] → ADP [cytosol] + H+ [cytosol] + Methylphosphonic acid [cytosol] + Phosphate [cytosol]
   Genes: phnE1 and phnD and phnC

205. D-methionine transport via ABC system (periplasm)
   ATP [cytosol] + H2O [cytosol] + D-Methionine [periplasm] → ADP [cytosol] + H+ [cytosol] + D-Methionine [cytosol] + Phosphate [cytosol]
   Genes: metI and metN and metQ

206. 1-O-methyl-Beta-D-glucuronate transport via proton symport (periplasm)
   H+ [periplasm] + 1-O-methyl-Beta-D-glucuronate [periplasm] → H+ [cytosol] + 1-O-methyl-Beta-D-glucuronate [cytosol]
   Genes: uidB

207. L-methionine S-oxide transport via ABC system (periplasm)
   ATP [cytosol] + H2O [cytosol] + L-Methionine Sulfoxide [periplasm] → ADP [cytosol] + H+ [cytosol] + L-Methionine Sulfoxide [cytosol] + Phosphate [cytosol]

208. L-methionine R-oxide transport via ABC system (periplasm)
   ATP [cytosol] + H2O [cytosol] + L-methionine-R-sulfoxide [periplasm] → ADP [cytosol] + H+ [cytosol] + L-methionine-R-sulfoxide [cytosol] + Phosphate [cytosol]

209. S-methylmethionine permease (periplasm)
   H+ [periplasm] + S-Methyl-L-methionine [periplasm] → H+ [cytosol] + S-Methyl-L-methionine [cytosol]
   Genes: mmuP

210. Mannitol transport via PEP:Pyr PTS (periplasm)
   D-Mannitol [periplasm] + Phosphoenolpyruvate [cytosol] → D-Mannitol 1-phosphate [cytosol] + Pyruvate [cytosol]
   Genes: (ptsH and mtlA and ptsI) or (ptsH and cmtB and cmtA and ptsI) or (ptsH and srlB and srlA and srlE and ptsI)

211. Methanesulfonate transport via ABC system (periplasm)
   ATP [cytosol] + H2O [cytosol] + Methanesulfonate [periplasm] → ADP [cytosol] + H+ [cytosol] + Methanesulfonate [cytosol] + Phosphate [cytosol]
   Genes: ssuB and ssuA and ssuC

212. Nicotinic acid uptake (periplasm)
   Nicotinate [periplasm] → Nicotinate [cytosol]

213. NMN permease (periplasm)
   NMN [periplasm] → NMN [cytosol]
   Genes: pnuC

214. NMN transport via NMN glycohydrolase (periplasm), EC 3.2.2.14
   H2O [cytosol] + NMN [periplasm] → H+ [cytosol] + Nicotinamide [cytosol] + Alpha-D-Ribose 5-phosphate [cytosol]

215. Orotate transport via proton symport (2 H) (periplasm)
   2 H+ [periplasm] + Orotate [periplasm] → 2 H+ [cytosol] + Orotate [cytosol]
   Genes: dctA

216. Phosphatidate transport via ABC system (n-C12:0, periplasm)
   ATP [cytosol] + H2O [cytosol] + 1,2-didodecanoyl-sn-glycerol 3-phosphate [cytosol] → ADP [cytosol] + H+ [cytosol] + 1,2-didodecanoyl-sn-glycerol 3-phosphate [periplasm] + Phosphate [cytosol]
   Genes: msbA

217. Phosphatidate transport via ABC system (n-C14:0, periplasm)
   ATP [cytosol] + H2O [cytosol] + 1,2-ditetradecanoyl-sn-glycerol 3-phosphate [cytosol] → ADP [cytosol] + H+ [cytosol] + 1,2-ditetradecanoyl-sn-glycerol 3-phosphate [periplasm] + Phosphate [cytosol]
   Genes: msbA

218. Phosphatidate transport via ABC system (n-C14:1, periplasm)
   ATP [cytosol] + H2O [cytosol] + 1,2-ditetradec-7-enoyl-sn-glycerol 3-phosphate [cytosol] → ADP [cytosol] + H+ [cytosol] + 1,2-ditetradec-7-enoyl-sn-glycerol 3-phosphate [periplasm] + Phosphate [cytosol]
   Genes: msbA

219. Phosphatidate transport via ABC system (n-C16:0, periplasm)
   ATP [cytosol] + H2O [cytosol] + 1,2-dihexadecanoyl-sn-glycerol 3-phosphate [cytosol] → ADP [cytosol] + H+ [cytosol] + 1,2-dihexadecanoyl-sn-glycerol 3-phosphate [periplasm] + Phosphate [cytosol]
   Genes: msbA

220. Phosphatidate transport via ABC system (n-C16:1, periplasm)
   ATP [cytosol] + H2O [cytosol] + 1,2-dihexadec-9-enoyl-sn-glycerol 3-phosphate [cytosol] → ADP [cytosol] + H+ [cytosol] + 1,2-dihexadec-9-enoyl-sn-glycerol 3-phosphate [periplasm] + Phosphate [cytosol]
   Genes: msbA

221. Phosphatidate transport via ABC system (n-C18:0, periplasm)
   ATP [cytosol] + H2O [cytosol] + 1,2-dioctadecanoyl-sn-glycerol 3-phosphate [cytosol] → ADP [cytosol] + H+ [cytosol] + 1,2-dioctadecanoyl-sn-glycerol 3-phosphate [periplasm] + Phosphate [cytosol]
   Genes: msbA

222. Phosphatidate transport via ABC system (n-C18:1, periplasm)
   ATP [cytosol] + H2O [cytosol] + 1,2-dioctadec-11-enoyl-sn-glycerol 3-phosphate [cytosol] → ADP [cytosol] + H+ [cytosol] + 1,2-dioctadec-11-enoyl-sn-glycerol 3-phosphate [periplasm] + Phosphate [cytosol]
   Genes: msbA

223. Phenylacetaldehyde reversible transport via proton symport (periplasm)
   H+ [periplasm] + Phenylacetaldehyde [periplasm] ⇌ H+ [cytosol] + Phenylacetaldehyde [cytosol]

224. Phosphatidylethanolamine transport via ABC system (n-C12:0, periplasm)
   ATP [cytosol] + H2O [cytosol] + Phosphatidylethanolamine (didodecanoyl, n-C12:0) [cytosol] → ADP [cytosol] + H+ [cytosol] + Phosphatidylethanolamine (didodecanoyl, n-C12:0) [periplasm] + Phosphate [cytosol]
   Genes: msbA

225. Phosphatidylethanolamine transport via ABC system (n-C14:0, periplasm)
   ATP [cytosol] + H2O [cytosol] + Phosphatidylethanolamine (ditetradecanoyl, n-C14:0) [cytosol] → ADP [cytosol] + H+ [cytosol] + Phosphatidylethanolamine (ditetradecanoyl, n-C14:0) [periplasm] + Phosphate [cytosol]
   Genes: msbA

226. Phosphatidylethanolamine transport via ABC system (n-C14:1, periplasm)
   ATP [cytosol] + H2O [cytosol] + Phosphatidylethanolamine (ditetradec-7-enoyl, n-C14:1) [cytosol] → ADP [cytosol] + H+ [cytosol] + Phosphatidylethanolamine (ditetradec-7-enoyl, n-C14:1) [periplasm] + Phosphate [cytosol]
   Genes: msbA

227. Phosphatidylethanolamine transport via ABC system (n-C16:0, periplasm)
   ATP [cytosol] + H2O [cytosol] + Phosphatidylethanolamine (dihexadecanoyl, n-C16:0) [cytosol] → ADP [cytosol] + H+ [cytosol] + Phosphatidylethanolamine (dihexadecanoyl, n-C16:0) [periplasm] + Phosphate [cytosol]
   Genes: msbA

228. Phosphatidylethanolamine transport via ABC system (n-C16:1, periplasm)
   ATP [cytosol] + H2O [cytosol] + Phosphatidylethanolamine (dihexadec-9enoyl, n-C16:1) [cytosol] → ADP [cytosol] + H+ [cytosol] + Phosphatidylethanolamine (dihexadec-9enoyl, n-C16:1) [periplasm] + Phosphate [cytosol]
   Genes: msbA

229. Phosphatidylethanolamine transport via ABC system (n-C18:0, periplasm)
   ATP [cytosol] + H2O [cytosol] + Phosphatidylethanolamine (dioctadecanoyl, n-C18:0) [cytosol] → ADP [cytosol] + H+ [cytosol] + Phosphatidylethanolamine (dioctadecanoyl, n-C18:0) [periplasm] + Phosphate [cytosol]
   Genes: msbA

230. Phosphatidylethanolamine transport via ABC system (n-C18:1, periplasm)
   ATP [cytosol] + H2O [cytosol] + Phosphatidylethanolamine (dioctadec-11-enoyl, n-C18:1) [cytosol] → ADP [cytosol] + H+ [cytosol] + Phosphatidylethanolamine (dioctadec-11-enoyl, n-C18:1) [periplasm] + Phosphate [cytosol]
   Genes: msbA

231. Phosphatidylglycerol transport via ABC system (n-C12:0, periplasm)
   ATP [cytosol] + H2O [cytosol] + Phosphatidylglycerol (didodecanoyl, n-C12:0) [cytosol] → ADP [cytosol] + H+ [cytosol] + Phosphatidylglycerol (didodecanoyl, n-C12:0) [periplasm] + Phosphate [cytosol]
   Genes: msbA

232. Phosphatidylglycerol transport via ABC system (n-C14:0, periplasm)
   ATP [cytosol] + H2O [cytosol] + Phosphatidylglycerol (ditetradecanoyl, n-C14:0) [cytosol] → ADP [cytosol] + H+ [cytosol] + Phosphatidylglycerol (ditetradecanoyl, n-C14:0) [periplasm] + Phosphate [cytosol]
   Genes: msbA

233. Phosphatidylglycerol transport via ABC system (n-C14:1, periplasm)
   ATP [cytosol] + H2O [cytosol] + Phosphatidylglycerol (ditetradec-7-enoyl, n-C14:1) [cytosol] → ADP [cytosol] + H+ [cytosol] + Phosphatidylglycerol (ditetradec-7-enoyl, n-C14:1) [periplasm] + Phosphate [cytosol]
   Genes: msbA

234. Phosphatidylglycerol transport via ABC system (n-C16:0, periplasm)
   ATP [cytosol] + H2O [cytosol] + Phosphatidylglycerol (dihexadecanoyl, n-C16:0) [cytosol] → ADP [cytosol] + H+ [cytosol] + Phosphatidylglycerol (dihexadecanoyl, n-C16:0) [periplasm] + Phosphate [cytosol]
   Genes: msbA

235. Phosphatidylglycerol transport via ABC system (n-C16:1, periplasm)
   ATP [cytosol] + H2O [cytosol] + Phosphatidylglycerol (dihexadec-9-enoyl, n-C16:1) [cytosol] → ADP [cytosol] + H+ [cytosol] + Phosphatidylglycerol (dihexadec-9-enoyl, n-C16:1) [periplasm] + Phosphate [cytosol]
   Genes: msbA

236. Phosphatidylglycerol transport via ABC system (n-C18:0, periplasm)
   ATP [cytosol] + H2O [cytosol] + Phosphatidylglycerol (dioctadecanoyl, n-C18:0) [cytosol] → ADP [cytosol] + H+ [cytosol] + Phosphatidylglycerol (dioctadecanoyl, n-C18:0) [periplasm] + Phosphate [cytosol]
   Genes: msbA

237. Phosphatidylglycerol transport via ABC system (n-C18:1, periplasm)
   ATP [cytosol] + H2O [cytosol] + Phosphatidylglycerol (dioctadec-11-enoyl, n-C18:1) [cytosol] → ADP [cytosol] + H+ [cytosol] + Phosphatidylglycerol (dioctadec-11-enoyl, n-C18:1) [periplasm] + Phosphate [cytosol]
   Genes: msbA

238. Phosphatidylglycerophosphate transport via ABC system (n-C12:0, periplasm)
   ATP [cytosol] + H2O [cytosol] + Phosphatidylglycerophosphate (didodecanoyl, n-C12:0) [cytosol] → ADP [cytosol] + H+ [cytosol] + Phosphatidylglycerophosphate (didodecanoyl, n-C12:0) [periplasm] + Phosphate [cytosol]
   Genes: msbA

239. Phosphatidylglycerophosphate transport via ABC system (n-C14:0, periplasm)
   ATP [cytosol] + H2O [cytosol] + Phosphatidylglycerophosphate (ditetradecanoyl, n-C14:0) [cytosol] → ADP [cytosol] + H+ [cytosol] + Phosphatidylglycerophosphate (ditetradecanoyl, n-C14:0) [periplasm] + Phosphate [cytosol]
   Genes: msbA

240. Phosphatidylglycerophosphate transport via ABC system (n-C14:1, periplasm)
   ATP [cytosol] + H2O [cytosol] + Phosphatidylglycerophosphate (ditetradec-7-enoyl, n-C14:1) [cytosol] → ADP [cytosol] + H+ [cytosol] + Phosphatidylglycerophosphate (ditetradec-7-enoyl, n-C14:1) [periplasm] + Phosphate [cytosol]
   Genes: msbA

241. Phosphatidylglycerophosphate transport via ABC system (n-C16:0, periplasm)
   ATP [cytosol] + H2O [cytosol] + Phosphatidylglycerophosphate (dihexadecanoyl, n-C16:0) [cytosol] → ADP [cytosol] + H+ [cytosol] + Phosphatidylglycerophosphate (dihexadecanoyl, n-C16:0) [periplasm] + Phosphate [cytosol]
   Genes: msbA

242. Phosphatidylglycerophosphate transport via ABC system (n-C16:1, periplasm)
   ATP [cytosol] + H2O [cytosol] + Phosphatidylglycerophosphate (dihexadec-9-enoyl, n-C16:1) [cytosol] → ADP [cytosol] + H+ [cytosol] + Phosphatidylglycerophosphate (dihexadec-9-enoyl, n-C16:1) [periplasm] + Phosphate [cytosol]
   Genes: msbA

243. Phosphatidylglycerophosphate transport via ABC system (n-C18:0, periplasm)
   ATP [cytosol] + H2O [cytosol] + Phosphatidylglycerophosphate (dioctadecanoyl, n-C18:0) [cytosol] → ADP [cytosol] + H+ [cytosol] + Phosphatidylglycerophosphate (dioctadecanoyl, n-C18:0) [periplasm] + Phosphate [cytosol]
   Genes: msbA

244. Phosphatidylglycerophosphate transport via ABC system (n-C18:1, periplasm)
   ATP [cytosol] + H2O [cytosol] + Phosphatidylglycerophosphate (dioctadec-11-enoyl, n-C18:1) [cytosol] → ADP [cytosol] + H+ [cytosol] + Phosphatidylglycerophosphate (dioctadec-11-enoyl, n-C18:1) [periplasm] + Phosphate [cytosol]
   Genes: msbA

245. Protoheme transport via ABC system (periplasm), EC 3.6.3.41
   ATP [cytosol] + H2O [cytosol] + Protoheme [cytosol] → ADP [cytosol] + H+ [cytosol] + Protoheme [periplasm] + Phosphate [cytosol]
   Genes: ccmD and ccmC and ccmE and ccmB and ccmA

246. Pantothenate sodium symporter (periplasm)
   Sodium [periplasm] + (R)-Pantothenate [periplasm] → Sodium [cytosol] + (R)-Pantothenate [cytosol]
   Genes: panF

247. Propanal transport via channel (periplasm)
   Propanal [cytosol] ⇌ Propanal [periplasm]

248. Na+/Propionate symporter (periplasm)
   Sodium [periplasm] + Propionate (n-C3:0) [periplasm] → Sodium [cytosol] + Propionate (n-C3:0) [cytosol]
   Genes: putP

249. 3-phenylpropionate transport via proton symport, reversible (periplasm)
   H+ [periplasm] + Phenylpropanoate [periplasm] ⇌ H+ [cytosol] + Phenylpropanoate [cytosol]
   Genes: hcaT

250. L-Prolinylglycine (Pro-Gly) transport via ABC system (periplasm)
   ATP [cytosol] + H2O [cytosol] + L-Prolinylglycine [periplasm] → ADP [cytosol] + H+ [cytosol] + Phosphate [cytosol] + L-Prolinylglycine [cytosol]
   Genes: dppA and dppC and dppF and dppD and dppB

251. L-proline transport via ABC system (periplasm)
   ATP [cytosol] + H2O [cytosol] + L-Proline [periplasm] → ADP [cytosol] + H+ [cytosol] + Phosphate [cytosol] + L-Proline [cytosol]
   Genes: proV and proW and proX

252. L-proline reversible transport via proton symport (periplasm)
   H+ [periplasm] + L-Proline [periplasm] ⇌ H+ [cytosol] + L-Proline [cytosol]
   Genes: proP or proY

253. Na+/Proline-L symporter (periplasm)
   Sodium [periplasm] + L-Proline [periplasm] → Sodium [cytosol] + L-Proline [cytosol]
   Genes: putP

254. Psicoselysine transport via proton symport (periplasm)
   H+ [periplasm] + Psicoselysine [periplasm] → H+ [cytosol] + Psicoselysine [cytosol]
   Genes: frlA

255. Pseudouridine transport via permease
   Pseudouridine [periplasm] → Pseudouridine [cytosol]
   Genes: psuT

256. Putrescine transport via ABC system (periplasm), EC 3.6.3.31
   ATP [cytosol] + H2O [cytosol] + Putrescine [periplasm] → ADP [cytosol] + H+ [cytosol] + Phosphate [cytosol] + Putrescine [cytosol]
   Genes: (potF and potG and potI and potH) or (ydcS and ydcU and ydcT and ydcV) or (potB and potA and potC and potD)

257. Putrescine/ornithine antiporter (periplasm)
   Ornithine [cytosol] + Putrescine [periplasm] ⇌ Ornithine [periplasm] + Putrescine [cytosol]
   Genes: potE

258. Arginine/ornithine antiporter (periplasm)
   L-Arginine [periplasm] + Ornithine [cytosol] ⇌ L-Arginine [cytosol] + Ornithine [periplasm]
   Genes: ydgI

259. Arginine/agmatine antiport (periplasm)
   Agmatine [cytosol] + L-Arginine [periplasm] ⇌ Agmatine [periplasm] + L-Arginine [cytosol]
   Genes: adiC

260. L-arginine transport out via proton antiport (cytoplasm to periplasm)
   L-Arginine [cytosol] + H+ [periplasm] → L-Arginine [periplasm] + H+ [cytosol]
   Genes: argO

261. L-arginine transport via ABC system (periplasm), EC 3.6.3.21
   L-Arginine [periplasm] + ATP [cytosol] + H2O [cytosol] → ADP [cytosol] + L-Arginine [cytosol] + H+ [cytosol] + Phosphate [cytosol]
   Genes: (hisQ and hisP and argT and hisM) or (artP and artJ and artI and artQ and artM)

262. Ornithine transport via ABC system (periplasm), EC 3.6.3.21
   ATP [cytosol] + H2O [cytosol] + Ornithine [periplasm] → ADP [cytosol] + H+ [cytosol] + Ornithine [cytosol] + Phosphate [cytosol]
   Genes: hisM and hisQ and hisP and argT

263. Putrescine transport in via proton symport
   H+ [periplasm] + Putrescine [periplasm] → H+ [cytosol] + Putrescine [cytosol]
   Genes: potE or puuP or plaP

264. Transport of poly-?-1,6-N-acetyl-D-glucosamine (poly-?-1,6-N-acetyl-D-glucosamine synthase)
   Poly-?-1,6-N-acetyl-D-glucosamine [cytosol] → Poly-?-1,6-N-acetyl-D-glucosamine [periplasm]
   Genes: pgaD and pgaC

265. Pyridoxamine import
   Pyridoxamine [periplasm] → Pyridoxamine [cytosol]

266. Pyridoxine import
   Pyridoxine [periplasm] → Pyridoxine [cytosol]

267. Pyridoxal import
   Pyridoxal [periplasm] → Pyridoxal [cytosol]

268. Quinate transport (periplasm)
   Quinate [periplasm] ⇌ Quinate [cytosol]

269. D-ribose transport via ABC system (periplasm), EC 3.6.3.17
   ATP [cytosol] + H2O [cytosol] + D-Ribose [periplasm] → ADP [cytosol] + H+ [cytosol] + Phosphate [cytosol] + D-Ribose [cytosol]
   Genes: (ytfT and ytfQ and ytfR and yjfF) or (rbsC and rbsB and rbsA and rbsD) or (alsB and alsC and alsA)

270. L-rhamnose transport via proton symport (periplasm)
   H+ [periplasm] + L-Rhamnose [periplasm] → H+ [cytosol] + L-Rhamnose [cytosol]
   Genes: rhaT

271. D-sorbitol transport via PEP:Pyr PTS (periplasm)
   Phosphoenolpyruvate [cytosol] + D-Sorbitol [periplasm] → Pyruvate [cytosol] + D-Sorbitol 6-phosphate [cytosol]
   Genes: ptsI and srlB and srlE and srlA and ptsH

272. Shikimate transport in via proton symport (periplasm)
   H+ [periplasm] + Shikimate [periplasm] → H+ [cytosol] + Shikimate [cytosol]
   Genes: shiA

273. Sulfoquinovose transporter
   Sulphoquinovose [periplasm] → Sulphoquinovose [cytosol]
   Genes: yihO

274. Sucrose transport via PEP:Pyr  (periplasm)
   Phosphoenolpyruvate [cytosol] + Sucrose [periplasm] → Pyruvate [cytosol] + Sucrose 6-phosphate [cytosol]
   Genes: crr and ptsH and ptsI and murP

275. Sulfoacetate transport via ABC system (periplasm)
   ATP [cytosol] + H2O [cytosol] + Sulfoacetate [periplasm] → ADP [cytosol] + H+ [cytosol] + Phosphate [cytosol] + Sulfoacetate [cytosol]
   Genes: ssuC and ssuB and ssuA

276. D-tartrate transport via proton symport (3 H) (periplasm)
   3 H+ [periplasm] + D-tartrate [periplasm] → 3 H+ [cytosol] + D-tartrate [cytosol]
   Genes: dcuB

277. Taurine transport via ABC system (periplasm), EC 3.6.3.36
   ATP [cytosol] + H2O [cytosol] + Taurine [periplasm] → ADP [cytosol] + H+ [cytosol] + Phosphate [cytosol] + Taurine [cytosol]
   Genes: tauA and tauC and tauB

278. Thiol:disulfide reductase (DsbC)
   Protein disulfide isomerase II (oxidized) [periplasm] + Fused thiol:disulfide interchange protein (reduced) [cytosol] → Protein disulfide isomerase II (reduced) [periplasm] + Fused thiol:disulfide interchange protein (oxidized) [cytosol]
   Genes: dsbC and dsbD

279. Thiol:disulfide reductase (DsbG)
   Fused thiol:disulfide interchange protein (reduced) [cytosol] + Periplasmic disulfide isomerase/thiol-disulphide oxidase (oxidized) [periplasm] → Fused thiol:disulfide interchange protein (oxidized) [cytosol] + Periplasmic disulfide isomerase/thiol-disulphide oxidase (reduced) [periplasm]
   Genes: dsbG and dsbD

280. Thymidine transport in via proton symport (periplasm)
   H+ [periplasm] + Thymidine [periplasm] → H+ [cytosol] + Thymidine [cytosol]
   Genes: nupG or nupC

281. Thymidine transport in via proton symport (periplasm)
   H+ [periplasm] + Thymidine [periplasm] ⇌ H+ [cytosol] + Thymidine [cytosol]
   Genes: xapB

282. Thiamine transport via ABC system (periplasm)
   ATP [cytosol] + H2O [cytosol] + Thiamin [periplasm] → ADP [cytosol] + H+ [cytosol] + Phosphate [cytosol] + Thiamin [cytosol]
   Genes: thiQ and thiB and thiP

283. Thymine transport out via proton antiport (periplasm)
   H+ [periplasm] + Thymine [cytosol] → H+ [cytosol] + Thymine [periplasm]

284. Trehalose transport via PEP:Pyr PTS (periplasm), EC 2.7.1.69
   Phosphoenolpyruvate [cytosol] + Trehalose [periplasm] → Pyruvate [cytosol] + Alpha,alpha'-Trehalose 6-phosphate [cytosol]
   Genes: crr and treB and ptsI and ptsH

285. Uric acid transporter
   H+ [periplasm] + Urate [periplasm] → H+ [cytosol] + Urate [cytosol]
   Genes: uacT

286. Urea transport via facilitate diffusion (periplasm)
   Urea [periplasm] ⇌ Urea [cytosol]
   Genes: glpF

287. Uridine transport in via proton symport (periplasm)
   H+ [periplasm] + Uridine [periplasm] → H+ [cytosol] + Uridine [cytosol]
   Genes: nupG or nupC

288. Uridine transport in via proton symport (periplasm)
   H+ [periplasm] + Uridine [periplasm] ⇌ H+ [cytosol] + Uridine [cytosol]
   Genes: xapB

289. Xanthine transport in via proton symport (periplasm)
   H+ [periplasm] + Xanthine [periplasm] → H+ [cytosol] + Xanthine [cytosol]
   Genes: xanQ or xanP or uacT

290. Xanthine reversible transport (periplasm)
   Xanthine [periplasm] ⇌ Xanthine [cytosol]

291. Xanthosine transport via proton symport (periplasm)
   H+ [periplasm] + Xanthosine [periplasm] ⇌ H+ [cytosol] + Xanthosine [cytosol]
   Genes: xapB

292. L-xylulose transport in via proton symport (periplasm)
   H+ [periplasm] + L-Xylulose [periplasm] → H+ [cytosol] + L-Xylulose [cytosol]
   Genes: yiaM and yiaN and yiaO

293. D-xylose transport via ABC system (periplasm)
   ATP [cytosol] + H2O [cytosol] + D-Xylose [periplasm] → ADP [cytosol] + H+ [cytosol] + Phosphate [cytosol] + D-Xylose [cytosol]
   Genes: xylH and xylF and xylG

294. D-xylose transport in via proton symport (periplasm)
   H+ [periplasm] + D-Xylose [periplasm] → H+ [cytosol] + D-Xylose [cytosol]
   Genes: xylE

295. Autoinducer-2 ABC transporter
   ATP [cytosol] + H2O [cytosol] + (2R,4S)-2-methyl-2,3,3,4-tetrahydroxytetrahydrofuran [periplasm] → ADP [cytosol] + H+ [cytosol] + (2R,4S)-2-methyl-2,3,3,4-tetrahydroxytetrahydrofuran [cytosol] + Phosphate [cytosol]
   Genes: lsrB and lsrA and lsrD and lsrC

296. Quorum signal AI-2 exporter
   (2R,4S)-2-methyl-2,3,3,4-tetrahydroxytetrahydrofuran [cytosol] → (2R,4S)-2-methyl-2,3,3,4-tetrahydroxytetrahydrofuran [periplasm]
   Genes: tqsA

297. L-alanine transport via ABC system (periplasm)
   L-Alanine [periplasm] + ATP [cytosol] + H2O [cytosol] → ADP [cytosol] + L-Alanine [cytosol] + H+ [cytosol] + Phosphate [cytosol]
   Genes: livF and livM and livG and livJ and livH

298. L-alanine export via facilited diffusion
   L-Alanine [cytosol] → L-Alanine [periplasm]
   Genes: alaE

299. L-alanine transport in via proton symport (periplasm)
   L-Alanine [periplasm] + H+ [periplasm] → L-Alanine [cytosol] + H+ [cytosol]
   Genes: cycA or dtpC

300. L-alanine transport in via sodium symport (periplasm)
   L-Alanine [periplasm] + Sodium [periplasm] → L-Alanine [cytosol] + Sodium [cytosol]
   Genes: yaaJ

301. L-arabinose transport via ABC system (periplasm), EC 3.6.3.17
   L-Arabinose [periplasm] + ATP [cytosol] + H2O [cytosol] → ADP [cytosol] + L-Arabinose [cytosol] + H+ [cytosol] + Phosphate [cytosol]
   Genes: araH and araF and araG

302. L-arabinose transport via proton symport (periplasm)
   L-Arabinose [periplasm] + H+ [periplasm] ⇌ L-Arabinose [cytosol] + H+ [cytosol]
   Genes: araE

303. L-arabinose transport via proton antiport (periplasm)
   L-Arabinose [cytosol] + H+ [periplasm] → L-Arabinose [periplasm] + H+ [cytosol]
   Genes: ydeA

304. Lysine/Cadaverine antiporter (periplasm)
   1,5-Diaminopentane [cytosol] + H+ [periplasm] + L-Lysine [periplasm] → 1,5-Diaminopentane [periplasm] + H+ [cytosol] + L-Lysine [cytosol]
   Genes: cadB

305. L-lysine transport out via proton antiport (cytoplasm to periplasm)
   H+ [periplasm] + L-Lysine [cytosol] → H+ [cytosol] + L-Lysine [periplasm]
   Genes: argO or lysO

306. L-lysine transport via ABC system (periplasm), EC 3.6.3.21
   ATP [cytosol] + H2O [cytosol] + L-Lysine [periplasm] → ADP [cytosol] + H+ [cytosol] + L-Lysine [cytosol] + Phosphate [cytosol]
   Genes: hisQ and hisP and argT and hisM

307. L-lysine transport in via proton symport (periplasm)
   H+ [periplasm] + L-Lysine [periplasm] → H+ [cytosol] + L-Lysine [cytosol]
   Genes: lysP

308. Choline transport via ABC system (periplasm)
   ATP [cytosol] + Choline [periplasm] + H2O [cytosol] → ADP [cytosol] + Choline [cytosol] + H+ [cytosol] + Phosphate [cytosol]
   Genes: yehX and yehW and osmF and yehY

309. Choline transport via proton antiport (periplasm)
   Choline [cytosol] + H+ [periplasm] → Choline [periplasm] + H+ [cytosol]
   Genes: emrE

310. Choline transport via proton symport (periplasm)
   Choline [periplasm] + H+ [periplasm] → Choline [cytosol] + H+ [cytosol]
   Genes: betT or yeaV

311. D-carnitine transport via ABC system (periplasm)
   ATP [cytosol] + D-Carnitine [periplasm] + H2O [cytosol] → ADP [cytosol] + D-Carnitine [cytosol] + H+ [cytosol] + Phosphate [cytosol]
   Genes: proX and proV and proW

312. D-carnitine outward transport (H+ antiport)
   D-Carnitine [periplasm] + H+ [periplasm] ⇌ D-Carnitine [cytosol] + H+ [cytosol]
   Genes: proP

313. L-carnitine/D-carnitine antiporter (periplasm)
   D-Carnitine [cytosol] + L-Carnitine [periplasm] → D-Carnitine [periplasm] + L-Carnitine [cytosol]
   Genes: caiT

314. L-cysteine export via ABC system (cytoplasm to periplasm), EC 3.6.3.21
   ATP [cytosol] + L-Cysteine [cytosol] + H2O [cytosol] → ADP [cytosol] + L-Cysteine [periplasm] + H+ [cytosol] + Phosphate [cytosol]
   Genes: cydD and cydC

315. L-cysteine uptake via ABC system (periplasm), EC 3.6.3.21
   ATP [cytosol] + L-Cysteine [periplasm] + H2O [cytosol] → ADP [cytosol] + L-Cysteine [cytosol] + H+ [cytosol] + Phosphate [cytosol]
   Genes: tcyL and tcyJ and tcyN

316. L-cysteine export via facilitated transport
   L-Cysteine [cytosol] → L-Cysteine [periplasm]
   Genes: eamB or eamA

317. Formate transport via proton symport (uptake only, periplasm)
   Formate [periplasm] + H+ [periplasm] → Formate [cytosol] + H+ [cytosol]
   Genes: focA or focB

318. Formate transport via diffusion (cytoplasm to periplasm)
   Formate [cytosol] → Formate [periplasm]
   Genes: focA or focB

319. Glycine betaine transport via ABC system (periplasm)
   ATP [cytosol] + Glycine betaine [periplasm] + H2O [cytosol] → ADP [cytosol] + Glycine betaine [cytosol] + H+ [cytosol] + Phosphate [cytosol]
   Genes: (osmF and yehX and yehY and yehW) or (proV and proX and proW)

320. Glycine betaine transport via proton antiport (periplasm)
   Glycine betaine [cytosol] + H+ [periplasm] → Glycine betaine [periplasm] + H+ [cytosol]
   Genes: emrE

321. Glycine betaine transport via proton symport (periplasm)
   Glycine betaine [periplasm] + H+ [periplasm] → Glycine betaine [cytosol] + H+ [cytosol]
   Genes: yeaV or proP

322. Glycine transport in via proton symport (periplasm)
   Glycine [periplasm] + H+ [periplasm] → Glycine [cytosol] + H+ [cytosol]
   Genes: yeaV or cycA

323. Glycine transport via facillitated diffusion
   Glycine [cytosol] ⇌ Glycine [periplasm]
   Genes: glpF

324. Glycine transport in via sodium symport (periplasm)
   Glycine [periplasm] + Sodium [periplasm] → Glycine [cytosol] + Sodium [cytosol]
   Genes: yaaJ

325. Guanosine transport in via proton symport (periplasm)
   Guanosine [periplasm] + H+ [periplasm] → Guanosine [cytosol] + H+ [cytosol]
   Genes: nupG

326. Guanosine transport out via proton antiport (periplasm)
   Guanosine [cytosol] + H+ [periplasm] → Guanosine [periplasm] + H+ [cytosol]
   Genes: nepI

327. Glutathione export via ABC system (cytoplasm to periplasm)
   ATP [cytosol] + Reduced glutathione [cytosol] + H2O [cytosol] → ADP [cytosol] + Reduced glutathione [periplasm] + H+ [cytosol] + Phosphate [cytosol]
   Genes: cydC and cydD

328. Reduced glutathione via ABC system (periplasm)
   ATP [cytosol] + Reduced glutathione [periplasm] + H2O [cytosol] → ADP [cytosol] + Reduced glutathione [cytosol] + H+ [cytosol] + Phosphate [cytosol]
   Genes: gsiC and gsiB and gsiA and gsiD

329. L-isoleucine transport via ABC system (periplasm)
   ATP [cytosol] + H2O [cytosol] + L-Isoleucine [periplasm] → ADP [cytosol] + H+ [cytosol] + L-Isoleucine [cytosol] + Phosphate [cytosol]
   Genes: livM and livG and livJ and livH and livF

330. L-isoleucine transport out via proton antiport (periplasm)
   H+ [periplasm] + L-Isoleucine [cytosol] → H+ [cytosol] + L-Isoleucine [periplasm]
   Genes: yjeH

331. L-isoleucine reversible transport via proton symport (periplasm)
   H+ [periplasm] + L-Isoleucine [periplasm] → H+ [cytosol] + L-Isoleucine [cytosol]
   Genes: brnQ

332. Indole transport via proton symport, irreversible (periplasm)
   H+ [cytosol] + Indole [cytosol] → H+ [periplasm] + Indole [periplasm]
   Genes: acrF and acrE and tolC

333. Indole transport via proton symport, reversible (periplasm)
   H+ [periplasm] + Indole [periplasm] → H+ [cytosol] + Indole [cytosol]
   Genes: mtr

334. Inosine transport in via proton symport (periplasm)
   H+ [periplasm] + Inosine [periplasm] → H+ [cytosol] + Inosine [cytosol]
   Genes: nupG or xapB or nupC

335. Inosine transport out via proton antiport (perisplasm)
   H+ [periplasm] + Inosine [cytosol] → H+ [cytosol] + Inosine [periplasm]
   Genes: nepI

336. Lactose transport via proton aniport (periplasm)
   H+ [periplasm] + Lactose [cytosol] → H+ [cytosol] + Lactose [periplasm]
   Genes: ydeA or setB or setA

337. Lactose transport via proton symport (periplasm)
   H+ [periplasm] + Lactose [periplasm] → H+ [cytosol] + Lactose [cytosol]
   Genes: lacY

338. L-leucine transport via ABC system (periplasm)
   ATP [cytosol] + H2O [cytosol] + L-Leucine [periplasm] → ADP [cytosol] + H+ [cytosol] + L-Leucine [cytosol] + Phosphate [cytosol]
   Genes: (livG and livJ and livH and livF and livM) or (livK and livM and livG and livH and livF)

339. L-leucine transport out via proton antiport (periplasm)
   H+ [periplasm] + L-Leucine [cytosol] → H+ [cytosol] + L-Leucine [periplasm]
   Genes: leuE or yjeH

340. L-leucine reversible transport via proton symport (periplasm)
   H+ [periplasm] + L-Leucine [periplasm] → H+ [cytosol] + L-Leucine [cytosol]
   Genes: brnQ

341. Melibiose transport in via symport (periplasm)
   H+ [periplasm] + Melibiose [periplasm] → H+ [cytosol] + Melibiose [cytosol]
   Genes: melB or lacY

342. Melibiose transport in via antiport (periplasm)
   H+ [periplasm] + Melibiose [cytosol] → H+ [cytosol] + Melibiose [periplasm]
   Genes: ydeA

343. L-methionine transport via ABC system (periplasm)
   ATP [cytosol] + H2O [cytosol] + L-Methionine [periplasm] → ADP [cytosol] + H+ [cytosol] + L-Methionine [cytosol] + Phosphate [cytosol]
   Genes: metI and metQ and metN

344. L-methionine tranport out via proton antiport (periplasm)
   H+ [periplasm] + L-Methionine [cytosol] → H+ [cytosol] + L-Methionine [periplasm]
   Genes: leuE or yjeH

345. Manganese transport in via permease (no H+)
   Manganese [cytosol] → Manganese [periplasm]
   Genes: mntP

346. Manganese (Mn+2) transport in via proton symport (periplasm)
   H+ [periplasm] + Manganese [periplasm] → H+ [cytosol] + Manganese [cytosol]
   Genes: mntH

347. L-phenylalanine reversible transport via proton symport (periplasm)
   H+ [periplasm] + L-Phenylalanine [periplasm] ⇌ H+ [cytosol] + L-Phenylalanine [cytosol]
   Genes: pheP or aroP

348. L-phenylalanine transport out (periplasm)
   L-Phenylalanine [cytosol] → L-Phenylalanine [periplasm]
   Genes: yddG

349. L-serine reversible transport via proton symport (periplasm)
   H+ [periplasm] + L-Serine [periplasm] → H+ [cytosol] + L-Serine [cytosol]
   Genes: sdaC or tdcC

350. L-serine export via facilitated transport
   L-Serine [cytosol] → L-Serine [periplasm]
   Genes: eamA

351. L-serine via sodium symport (periplasm)
   Sodium [periplasm] + L-Serine [periplasm] → Sodium [cytosol] + L-Serine [cytosol]
   Genes: sstT

352. Spermidine transport via ABC system (periplasm), EC 3.6.3.31
   ATP [cytosol] + H2O [cytosol] + Spermidine [periplasm] → ADP [cytosol] + H+ [cytosol] + Phosphate [cytosol] + Spermidine [cytosol]
   Genes: (potD and potB and potC and potA) or (ydcV and ydcU and ydcT and ydcS)

353. Spermidine transport out via proton antiport (periplasm)
   H+ [periplasm] + Spermidine [cytosol] → H+ [cytosol] + Spermidine [periplasm]
   Genes: mdtJ and mdtI

354. L-threonine transport via ABC system (periplasm)
   ATP [cytosol] + H2O [cytosol] + L-Threonine [periplasm] → ADP [cytosol] + H+ [cytosol] + Phosphate [cytosol] + L-Threonine [cytosol]
   Genes: livM and livG and livJ and livH and livF

355. L-threonine efflux transport via proton antiport (periplasm)
   H+ [periplasm] + L-Threonine [cytosol] → H+ [cytosol] + L-Threonine [periplasm]
   Genes: rhtA or rhtC

356. L-threonine reversible transport via proton symport (periplasm)
   H+ [periplasm] + L-Threonine [periplasm] → H+ [cytosol] + L-Threonine [cytosol]
   Genes: tdcC

357. L-threonine  via sodium symport (periplasm)
   Sodium [periplasm] + L-Threonine [periplasm] → Sodium [cytosol] + L-Threonine [cytosol]
   Genes: sstT

358. L-tryptophan reversible transport via proton symport (periplasm)
   H+ [periplasm] + L-Tryptophan [periplasm] ⇌ H+ [cytosol] + L-Tryptophan [cytosol]
   Genes: mtr or tnaB or aroP

359. L-tryptophan transport out (periplasm)
   L-Tryptophan [cytosol] → L-Tryptophan [periplasm]
   Genes: yddG

360. L-tyrosine reversible transport via proton symport (periplasm)
   H+ [periplasm] + L-Tyrosine [periplasm] ⇌ H+ [cytosol] + L-Tyrosine [cytosol]
   Genes: tyrP or aroP

361. L-tyrosine transport out (periplasm)
   L-Tyrosine [cytosol] → L-Tyrosine [periplasm]
   Genes: yddG

362. Uracil transport in via proton symport (periplasm)
   H+ [periplasm] + Uracil [periplasm] → H+ [cytosol] + Uracil [cytosol]
   Genes: uraA or rutG

363. Uracil export via facillitated diffusion (periplasm)
   Uracil [cytosol] → Uracil [periplasm]

364. L-valine transport via ABC system (periplasm)
   ATP [cytosol] + H2O [cytosol] + L-Valine [periplasm] → ADP [cytosol] + H+ [cytosol] + Phosphate [cytosol] + L-Valine [cytosol]
   Genes: livH and livM and livJ and livG and livF

365. L-valine transport out via proton antiport (periplasm)
   H+ [periplasm] + L-Valine [cytosol] → H+ [cytosol] + L-Valine [periplasm]
   Genes: (ygaH and ygaZ) or yjeH

366. L-valine reversible transport via proton symport (periplasm)
   H+ [periplasm] + L-Valine [periplasm] → H+ [cytosol] + L-Valine [cytosol]
   Genes: brnQ

Subsystem: Transport, Inner Membrane